A KEGG organism pathway
Organism: Thioalkalivibrio paradoxus (Prokaryotes > Bacteria > other Gammaproteobacteria > Thioalkalivibrio) (part 1 of 2)
Derived from the reference map by orthology, which does not show that the pathway is active here.

[Reaction sequence 1]
1) L-Glutamate => L-Glutamyl-tRNA(Glu). tRNA(Glu) + L-Glutamate + ATP <=> L-Glutamyl-tRNA(Glu) + Diphosphate + AMP (R05578, EC 6.1.1.17). Catalysed by glutamyl-tRNA synthetase: gltX (THITH_07605).
2) L-Glutamyl-tRNA(Glu) => (S)-4-Amino-5-oxopentanoate. L-Glutamyl-tRNA(Glu) + NADPH + H+ <=> (S)-4-Amino-5-oxopentanoate + tRNA(Glu) + NADP+ (R04109, EC 1.2.1.70). Catalysed by glutamyl-tRNA reductase: THITH_14805.
3) (S)-4-Amino-5-oxopentanoate => 5-Aminolevulinate. 5-Aminolevulinate <=> (S)-4-Amino-5-oxopentanoate (R02272, EC 5.4.3.8). Catalysed by glutamate-1-semialdehyde 2,1-aminomutase: THITH_02510.
4) 5-Aminolevulinate => Porphobilinogen. 2 5-Aminolevulinate <=> Porphobilinogen + 2 H2O (R00036, EC 4.2.1.24). Catalysed by porphobilinogen synthase: THITH_15620.
5) Porphobilinogen => Hydroxymethylbilane. 4 Porphobilinogen + H2O <=> Hydroxymethylbilane + 4 Ammonia (R00084, EC 2.5.1.61). Catalysed by hydroxymethylbilane synthase: THITH_00070.
6) Hydroxymethylbilane => Uroporphyrinogen III. Hydroxymethylbilane <=> Uroporphyrinogen III + H2O (R03165, EC 4.2.1.75). Catalysed by uroporphyrinogen-III synthase: THITH_00065.
7) Uroporphyrinogen III => Coproporphyrinogen III. Uroporphyrinogen III <=> Coproporphyrinogen III + 4 CO2 (R03197, EC 4.1.1.37). Catalysed by uroporphyrinogen decarboxylase: hemE (THITH_14910).
8) Coproporphyrinogen III => Protoporphyrinogen IX. Coproporphyrinogen III + Oxygen <=> Protoporphyrinogen IX + 2 CO2 + 2 H2O (R03220, EC 1.3.3.3). Catalysed by coproporphyrinogen III oxidase: THITH_15615. Alternatively: Coproporphyrinogen III + 2 S-Adenosyl-L-methionine <=> Protoporphyrinogen IX + 2 CO2 + 2 L-Methionine + 2 5'-Deoxyadenosine (R06895, EC 1.3.98.3). Catalysed by oxygen-independent coproporphyrinogen III oxidase: THITH_06415.
9) Protoporphyrinogen IX => Protoporphyrin. Protoporphyrinogen IX + 3 Oxygen <=> Protoporphyrin + 3 Hydrogen peroxide (R03222, EC 1.3.3.4). Catalysed by protoporphyrinogen/coproporphyrinogen III oxidase: THITH_00605.
10) Protoporphyrin => Heme. Protoporphyrin + Fe2+ <=> Heme + 2 H+ (R00310, EC 4.98.1.1). Catalysed by protoporphyrin/coproporphyrin ferrochelatase: hemH (THITH_02010).

[Reaction sequence 2]
1) Cob(II)yrinate a,c diamide => Adenosyl cobyrinate a,c diamide. 2 ATP + 2 Cob(II)yrinate a,c diamide + [Reduced NADPH---hemoprotein reductase] <=> 2 Triphosphate + 2 Adenosyl cobyrinate a,c diamide + [Oxidized NADPH---hemoprotein reductase] (R12184, EC 2.5.1.17). Catalysed by cob(I)alamin adenosyltransferase: THITH_14990.
2) Adenosyl cobyrinate a,c diamide => Adenosyl cobyrinate hexaamide. Adenosyl cobyrinate a,c diamide + 4 L-Glutamine + 4 ATP + 4 H2O <=> Adenosyl cobyrinate hexaamide + 4 L-Glutamate + 4 Orthophosphate + 4 ADP (R05225, EC 6.3.5.10). Catalysed by adenosylcobyric acid synthase: THITH_14975.
3) Adenosyl cobyrinate hexaamide => Adenosyl cobinamide. ATP + Adenosyl cobyrinate hexaamide + (R)-1-Aminopropan-2-ol <=> ADP + Orthophosphate + Adenosyl cobinamide (R07302, EC 6.3.1.10). Catalysed by cobalamin biosynthesis protein CobC: THITH_14980; adenosylcobinamide-phosphate synthase: THITH_14985.
4) Adenosyl cobinamide => Adenosyl cobinamide phosphate. Adenosyl cobinamide + ATP <=> Adenosyl cobinamide phosphate + ADP (R05221, EC 2.7.1.156). Catalysed by adenosylcobinamide kinase / adenosylcobinamide-phosphate guanylyltransferase: THITH_14970. Alternatively: Adenosyl cobinamide + GTP <=> Adenosyl cobinamide phosphate + GDP (R06558, EC 2.7.1.156). Catalysed by adenosylcobinamide kinase / adenosylcobinamide-phosphate guanylyltransferase: THITH_14970.
- Alternative to steps 3-4: Adenosyl cobyrinate hexaamide => Adenosyl cobinamide phosphate. Adenosyl cobyrinate hexaamide + D-1-Aminopropan-2-ol O-phosphate + ATP <=> Adenosyl cobinamide phosphate + ADP + Orthophosphate (R06529, EC 6.3.1.10). Catalysed by cobalamin biosynthesis protein CobC: THITH_14980; adenosylcobinamide-phosphate synthase: THITH_14985.
5) Adenosyl cobinamide phosphate => Adenosine-GDP-cobinamide. Adenosyl cobinamide phosphate + GTP <=> Adenosine-GDP-cobinamide + Diphosphate (R05222, EC 2.7.7.62). Catalysed by adenosylcobinamide kinase / adenosylcobinamide-phosphate guanylyltransferase: THITH_14970.
6) New starting compound: Dimethylbenzimidazole => N1-(5-Phospho-alpha-D-ribosyl)-5,6-dimethylbenzimidazole. Nicotinate D-ribonucleotide + Dimethylbenzimidazole <=> Nicotinate + N1-(5-Phospho-alpha-D-ribosyl)-5,6-dimethylbenzimidazole + H+ (R04148, EC 2.4.2.21). Catalysed by nicotinate-nucleotide--dimethylbenzimidazole phosphoribosyltransferase: THITH_14965.
7) N1-(5-Phospho-alpha-D-ribosyl)-5,6-dimethylbenzimidazole => alpha-Ribazole. N1-(5-Phospho-alpha-D-ribosyl)-5,6-dimethylbenzimidazole + H2O <=> alpha-Ribazole + Orthophosphate (R04594, EC 3.1.3.73). Catalysed by alpha-ribazole phosphatase: THITH_14960, THITH_15350.
8) Adenosine-GDP-cobinamide + alpha-Ribazole => Cobamide coenzyme. Cobamide coenzyme + GMP <=> Adenosine-GDP-cobinamide + alpha-Ribazole (R05223, EC 2.7.8.26). Catalysed by adenosylcobinamide-GDP ribazoletransferase: THITH_14955.

[Reaction sequence 3]
1) Malonyl-[acyl-carrier protein] => Malonyl-[acp] methyl ester. S-Adenosyl-L-methionine + Malonyl-[acyl-carrier protein] <=> S-Adenosyl-L-homocysteine + Malonyl-[acp] methyl ester (R09543, EC 2.1.1.197). Catalysed by malonyl-CoA O-methyltransferase: THITH_16530.
2) Malonyl-[acp] methyl ester => 3-Ketoglutaryl-[acp] methyl ester. Malonyl-[acp] methyl ester + Malonyl-[acyl-carrier protein] <=> 3-Ketoglutaryl-[acp] methyl ester + CO2 + Acyl-carrier protein (R10115, EC 2.3.1.179). Catalysed by 3-oxoacyl-[acyl-carrier-protein] synthase II: THITH_08735.
3) 3-Ketoglutaryl-[acp] methyl ester => 3-Hydroxyglutaryl-[acp] methyl ester. 3-Ketoglutaryl-[acp] methyl ester + NADPH + H+ <=> 3-Hydroxyglutaryl-[acp] methyl ester + NADP+ (R10116, EC 1.1.1.100). Catalysed by 3-oxoacyl-[acyl-carrier protein] reductase: THITH_04725, THITH_08745.
4) 3-Hydroxyglutaryl-[acp] methyl ester => Enoylglutaryl-[acp] methyl ester. 3-Hydroxyglutaryl-[acp] methyl ester <=> Enoylglutaryl-[acp] methyl ester + H2O (R10117, EC 4.2.1.59). Catalysed by 3-hydroxyacyl-[acyl-carrier-protein] dehydratase: THITH_10405.
5) Enoylglutaryl-[acp] methyl ester => Glutaryl-[acp] methyl ester. Enoylglutaryl-[acp] methyl ester + NADPH + H+ <=> Glutaryl-[acp] methyl ester + NADP+ (R10118, EC 1.3.1.10). Catalysed by enoyl-[acyl-carrier protein] reductase I: THITH_07750, THITH_13205.
6) Glutaryl-[acp] methyl ester => 3-Ketopimeloyl-[acp] methyl ester. Glutaryl-[acp] methyl ester + Malonyl-[acyl-carrier protein] <=> 3-Ketopimeloyl-[acp] methyl ester + CO2 + Acyl-carrier protein (R10119, EC 2.3.1.179). Catalysed by 3-oxoacyl-[acyl-carrier-protein] synthase II: THITH_08735.
7) 3-Ketopimeloyl-[acp] methyl ester => 3-Hydroxypimeloyl-[acp] methyl ester. 3-Ketopimeloyl-[acp] methyl ester + NADPH + H+ <=> 3-Hydroxypimeloyl-[acp] methyl ester + NADP+ (R10120, EC 1.1.1.100). Catalysed by 3-oxoacyl-[acyl-carrier protein] reductase: THITH_04725, THITH_08745.
8) 3-Hydroxypimeloyl-[acp] methyl ester => Enoylpimeloyl-[acp] methyl ester. 3-Hydroxypimeloyl-[acp] methyl ester <=> Enoylpimeloyl-[acp] methyl ester + H2O (R10121, EC 4.2.1.59). Catalysed by 3-hydroxyacyl-[acyl-carrier-protein] dehydratase: THITH_10405.
9) Enoylpimeloyl-[acp] methyl ester => Pimeloyl-[acyl-carrier protein] methyl ester. Enoylpimeloyl-[acp] methyl ester + NADPH + H+ <=> Pimeloyl-[acyl-carrier protein] methyl ester + NADP+ (R10122, EC 1.3.1.10). Catalysed by enoyl-[acyl-carrier protein] reductase I: THITH_07750, THITH_13205.
10) Pimeloyl-[acyl-carrier protein] methyl ester => Pimeloyl-[acyl-carrier protein]. Pimeloyl-[acyl-carrier protein] methyl ester + H2O <=> Pimeloyl-[acyl-carrier protein] + Methanol (R09725, EC 3.1.1.85). Catalysed by pimeloyl-[acyl-carrier protein] methyl ester esterase: THITH_16535.

[Reaction sequence 4]
1) GTP => 2,5-Diamino-6-(5-phospho-D-ribosylamino)pyrimidin-4(3H)-one. GTP + 4 H2O <=> Formate + 2,5-Diamino-6-(5-phospho-D-ribosylamino)pyrimidin-4(3H)-one + 2 Orthophosphate (R00425, EC 3.5.4.25). Catalysed by GTP cyclohydrolase II: THITH_07430; 3,4-dihydroxy 2-butanone 4-phosphate synthase / GTP cyclohydrolase II: THITH_05125.
2) 2,5-Diamino-6-(5-phospho-D-ribosylamino)pyrimidin-4(3H)-one => 5-Amino-6-(5'-phosphoribosylamino)uracil. 2,5-Diamino-6-(5-phospho-D-ribosylamino)pyrimidin-4(3H)-one + H2O <=> 5-Amino-6-(5'-phosphoribosylamino)uracil + Ammonia (R03459, EC 3.5.4.26). Catalysed by diaminohydroxyphosphoribosylaminopyrimidine deaminase / 5-amino-6-(5-phosphoribosylamino)uracil reductase: ribD (THITH_05115).
3) 5-Amino-6-(5'-phosphoribosylamino)uracil => 5-Amino-6-(5'-phospho-D-ribitylamino)uracil. 5-Amino-6-(5'-phospho-D-ribitylamino)uracil + NADP+ <=> 5-Amino-6-(5'-phosphoribosylamino)uracil + NADPH + H+ (R03458, EC 1.1.1.193). Catalysed by diaminohydroxyphosphoribosylaminopyrimidine deaminase / 5-amino-6-(5-phosphoribosylamino)uracil reductase: ribD.
4) 5-Amino-6-(5'-phospho-D-ribitylamino)uracil => 5-Amino-6-(1-D-ribitylamino)uracil. 5-Amino-6-(5'-phospho-D-ribitylamino)uracil + H2O <=> 5-Amino-6-(1-D-ribitylamino)uracil + Orthophosphate (R07280, EC 3.1.3.104). Catalysed by FMN hydrolase / 5-amino-6-(5-phospho-D-ribitylamino)uracil phosphatase: THITH_12060.
5) New starting compound: D-Ribulose 5-phosphate => L-3,4-Dihydroxybutan-2-one 4-phosphate. D-Ribulose 5-phosphate <=> L-3,4-Dihydroxybutan-2-one 4-phosphate + Formate (R07281, EC 4.1.99.12). Catalysed by 3,4-dihydroxy 2-butanone 4-phosphate synthase / GTP cyclohydrolase II: THITH_05125.
6) 5-Amino-6-(1-D-ribitylamino)uracil + L-3,4-Dihydroxybutan-2-one 4-phosphate => 6,7-Dimethyl-8-(D-ribityl)lumazine. 5-Amino-6-(1-D-ribitylamino)uracil + L-3,4-Dihydroxybutan-2-one 4-phosphate <=> 6,7-Dimethyl-8-(D-ribityl)lumazine + 2 H2O + Orthophosphate (R04457, EC 2.5.1.78). Catalysed by 6,7-dimethyl-8-ribityllumazine synthase: ribH (THITH_11630).
7) 6,7-Dimethyl-8-(D-ribityl)lumazine => Riboflavin. 2 6,7-Dimethyl-8-(D-ribityl)lumazine <=> Riboflavin + 5-Amino-6-(1-D-ribitylamino)uracil (R00066, EC 2.5.1.9). Catalysed by riboflavin synthase: THITH_05120.
8) Riboflavin => FMN. ATP + Riboflavin <=> ADP + FMN (R00549, EC 2.7.1.26). Catalysed by riboflavin kinase / FMN adenylyltransferase: THITH_00950.
9) FMN => FAD. ATP + FMN <=> Diphosphate + FAD (R00161, EC 2.7.7.2). Catalysed by riboflavin kinase / FMN adenylyltransferase: THITH_00950.

[Reaction sequence 5]
1) Chorismate <=> Isochorismate (R01717, EC 5.4.4.2). Catalysed by menaquinone-specific isochorismate synthase: THITH_08390.
2) Isochorismate => 2-Succinyl-5-enolpyruvyl-6-hydroxy-3-cyclohexene-1-carboxylate. Isochorismate + 2-Oxoglutarate <=> 2-Succinyl-5-enolpyruvyl-6-hydroxy-3-cyclohexene-1-carboxylate + CO2 (R08165, EC 2.2.1.9). Catalysed by 2-succinyl-5-enolpyruvyl-6-hydroxy-3-cyclohexene-1-carboxylate synthase: THITH_08385.
3) 2-Succinyl-5-enolpyruvyl-6-hydroxy-3-cyclohexene-1-carboxylate => (1R,6R)-6-Hydroxy-2-succinylcyclohexa-2,4-diene-1-carboxylate. 2-Succinyl-5-enolpyruvyl-6-hydroxy-3-cyclohexene-1-carboxylate <=> (1R,6R)-6-Hydroxy-2-succinylcyclohexa-2,4-diene-1-carboxylate + Pyruvate (R08166, EC 4.2.99.20). Catalysed by 2-succinyl-6-hydroxy-2,4-cyclohexadiene-1-carboxylate synthase: THITH_08380.
4) (1R,6R)-6-Hydroxy-2-succinylcyclohexa-2,4-diene-1-carboxylate => 2-Succinylbenzoate. 2-Succinylbenzoate + H2O <=> (1R,6R)-6-Hydroxy-2-succinylcyclohexa-2,4-diene-1-carboxylate (R04031, EC 4.2.1.113). Catalysed by o-succinylbenzoate synthase: THITH_08370.
5) 2-Succinylbenzoate => 2-Succinylbenzoyl-CoA. ATP + 2-Succinylbenzoate + CoA <=> AMP + Diphosphate + 2-Succinylbenzoyl-CoA (R04030, EC 6.2.1.26). Catalysed by o-succinylbenzoate---CoA ligase: THITH_08365.
6) 2-Succinylbenzoyl-CoA => 1,4-Dihydroxy-2-naphthoyl-CoA. 2-Succinylbenzoyl-CoA <=> 1,4-Dihydroxy-2-naphthoyl-CoA + H2O (R07263, EC 4.1.3.36). Catalysed by naphthoate synthase: THITH_08375.
7) 1,4-Dihydroxy-2-naphthoyl-CoA => 1,4-Dihydroxy-2-naphthoate. 1,4-Dihydroxy-2-naphthoyl-CoA + H2O <=> 1,4-Dihydroxy-2-naphthoate + CoA (R07262, EC 3.1.2.28). Catalysed by 1,4-dihydroxy-2-naphthoyl-CoA hydrolase: THITH_08360.
8) 1,4-Dihydroxy-2-naphthoate + all-trans-Polyprenyl diphosphate => Demethylmenaquinol. all-trans-Polyprenyl diphosphate + 1,4-Dihydroxy-2-naphthoate <=> Demethylmenaquinol + Diphosphate + CO2 (R10757, EC 2.5.1.74). Catalysed by 1,4-dihydroxy-2-naphthoate polyprenyltransferase: THITH_06740.
9) Demethylmenaquinol => Menaquinol. Demethylmenaquinol + S-Adenosyl-L-methionine <=> Menaquinol + S-Adenosyl-L-homocysteine (R09736, EC 2.1.1.163). Catalysed by demethylmenaquinone methyltransferase / 2-methoxy-6-polyprenyl-1,4-benzoquinol methylase: ubiE (THITH_00540).

[Reaction sequence 6]
1) Chorismate <=> 4-Hydroxybenzoate. 4-Hydroxybenzoate + Pyruvate <=> Chorismate (R01302, EC 4.1.3.40). Catalysed by chorismate lyase: THITH_04285; chorismate lyase / 3-hydroxybenzoate synthase: THITH_00615.
2) 4-Hydroxybenzoate + all-trans-Polyprenyl diphosphate => 4-Hydroxy-3-polyprenylbenzoate. all-trans-Polyprenyl diphosphate + 4-Hydroxybenzoate <=> 4-Hydroxy-3-polyprenylbenzoate + Diphosphate (R05000, EC 2.5.1.39). Catalysed by 4-hydroxybenzoate polyprenyltransferase: ubiA (THITH_15635).
3) 4-Hydroxy-3-polyprenylbenzoate => 2-Polyprenylphenol. 2-Polyprenylphenol + CO2 <=> 4-Hydroxy-3-polyprenylbenzoate (R04985, EC 4.1.1.98). Catalysed by 4-hydroxy-3-polyprenylbenzoate decarboxylase: THITH_00050; flavin prenyltransferase: THITH_14715.
4) 2-Polyprenylphenol => 2-Polyprenyl-6-hydroxyphenol. 2-Polyprenylphenol + NADPH + H+ + Oxygen <=> 2-Polyprenyl-6-hydroxyphenol + NADP+ + H2O (R08768, EC 1.14.13.240). Catalysed by 2-polyprenylphenol 6-hydroxylase: THITH_11415.
5) 2-Polyprenyl-6-hydroxyphenol => 2-Polyprenyl-6-methoxyphenol. 2-Polyprenyl-6-hydroxyphenol + S-Adenosyl-L-methionine <=> 2-Polyprenyl-6-methoxyphenol + S-Adenosyl-L-homocysteine (R08769, EC 2.1.1.222). Catalysed by 2-polyprenyl-6-hydroxyphenyl methylase / 3-demethylubiquinone-9 3-methyltransferase: THITH_09090, THITH_09610.
6) 2-Polyprenyl-6-methoxyphenol => 2-Methoxy-6-all-trans-polyprenyl-1,4-benzoquinol. 2-Polyprenyl-6-methoxyphenol + Oxygen <=> 2-Methoxy-6-all-trans-polyprenyl-1,4-benzoquinol + H2O (R12658, EC 1.14.13.-). Catalysed by 2-octaprenyl-6-methoxyphenol hydroxylase: THITH_11420.
7) 2-Methoxy-6-all-trans-polyprenyl-1,4-benzoquinol => 5-Methoxy-2-methyl-3-(all-trans-polyprenyl)benzene-1,4-diol. S-Adenosyl-L-methionine + 2-Methoxy-6-all-trans-polyprenyl-1,4-benzoquinol <=> S-Adenosyl-L-homocysteine + 5-Methoxy-2-methyl-3-(all-trans-polyprenyl)benzene-1,4-diol (R09737, EC 2.1.1.201). Catalysed by demethylmenaquinone methyltransferase / 2-methoxy-6-polyprenyl-1,4-benzoquinol methylase: ubiE.
8) 5-Methoxy-2-methyl-3-(all-trans-polyprenyl)benzene-1,4-diol => 3-Demethylubiquinol. 5-Methoxy-2-methyl-3-(all-trans-polyprenyl)benzene-1,4-diol + Reduced acceptor + Oxygen <=> 3-Demethylubiquinol + Acceptor + H2O (R12067, EC 1.14.99.60). Catalysed by 3-demethoxyubiquinol 3-hydroxylase: THITH_15830.
9) 3-Demethylubiquinol => Ubiquinol. S-Adenosyl-L-methionine + 3-Demethylubiquinol <=> S-Adenosyl-L-homocysteine + Ubiquinol (R12657, EC 2.1.1.64). Catalysed by 2-polyprenyl-6-hydroxyphenyl methylase / 3-demethylubiquinone-9 3-methyltransferase: THITH_09090, THITH_09610.

[Reaction sequence 7]
1) L-Glutamyl-tRNA(Glu) => (S)-4-Amino-5-oxopentanoate. Reaction R04109 (THITH_14805), as in step 2 of reaction sequence 1.
2) (S)-4-Amino-5-oxopentanoate => 5-Aminolevulinate. Reaction R02272 (THITH_02510), as in step 3 of reaction sequence 1.
3) 5-Aminolevulinate => Porphobilinogen. Reaction R00036 (THITH_15620), as in step 4 of reaction sequence 1.
4) Porphobilinogen => Hydroxymethylbilane. Reaction R00084 (THITH_00070), as in step 5 of reaction sequence 1.
5) Hydroxymethylbilane => Uroporphyrinogen III. Reaction R03165 (THITH_00065), as in step 6 of reaction sequence 1.
6) Uroporphyrinogen III => Precorrin 2. 2 S-Adenosyl-L-methionine + Uroporphyrinogen III <=> 2 S-Adenosyl-L-homocysteine + Precorrin 2 (R03194, EC 2.1.1.107). Catalysed by uroporphyrin-III C-methyltransferase / precorrin-2 dehydrogenase / sirohydrochlorin ferrochelatase: THITH_04050.
7) Precorrin 2 => Sirohydrochlorin. Precorrin 2 + NAD+ <=> Sirohydrochlorin + NADH + H+ (R03947, EC 1.3.1.76). Catalysed by uroporphyrin-III C-methyltransferase / precorrin-2 dehydrogenase / sirohydrochlorin ferrochelatase: THITH_04050.
8) Sirohydrochlorin => Siroheme. Siroheme + 2 H+ <=> Fe2+ + Sirohydrochlorin (R02864, EC 4.99.1.4). Catalysed by uroporphyrin-III C-methyltransferase / precorrin-2 dehydrogenase / sirohydrochlorin ferrochelatase: THITH_04050.

[Reaction sequence 8]
1) Chorismate <=> 4-Hydroxybenzoate. Reaction R01302 (THITH_04285, THITH_00615), as in step 1 of reaction sequence 6.
2) 4-Hydroxybenzoate + all-trans-Polyprenyl diphosphate => 4-Hydroxy-3-polyprenylbenzoate. Reaction R05000 (ubiA), as in step 2 of reaction sequence 6.
3) 4-Hydroxy-3-polyprenylbenzoate => 2-Polyprenylphenol. Reaction R04985 (THITH_00050, THITH_14715), as in step 3 of reaction sequence 6.
4) 2-Polyprenylphenol => 2-Polyprenyl-6-hydroxyphenol. 2-Polyprenylphenol + Prephenate + Acceptor <=> 2-Polyprenyl-6-hydroxyphenol + Phenylpyruvate + CO2 + Reduced acceptor (R13439, EC 1.97.1.15). Catalysed by 2-(all-trans-polyprenyl)phenol 6-hydroxylase (prephenate) UbiU: THITH_08110; 2-(all-trans-polyprenyl)phenol 6-hydroxylase (prephenate) UbiV: THITH_08105.
5) 2-Polyprenyl-6-hydroxyphenol => 2-Polyprenyl-6-methoxyphenol. Reaction R08769 (THITH_09090, THITH_09610), as in step 5 of reaction sequence 6.
6) 2-Polyprenyl-6-methoxyphenol => 2-Methoxy-6-all-trans-polyprenyl-1,4-benzoquinol. 2-Polyprenyl-6-methoxyphenol + Prephenate + Acceptor <=> 2-Methoxy-6-all-trans-polyprenyl-1,4-benzoquinol + Phenylpyruvate + CO2 + Reduced acceptor (R13440, EC 1.97.1.15). Catalysed by 2-(all-trans-polyprenyl)phenol 6-hydroxylase (prephenate) UbiU: THITH_08110; 2-(all-trans-polyprenyl)phenol 6-hydroxylase (prephenate) UbiV: THITH_08105.
7) 2-Methoxy-6-all-trans-polyprenyl-1,4-benzoquinol => 5-Methoxy-2-methyl-3-(all-trans-polyprenyl)benzene-1,4-diol. Reaction R09737 (ubiE), as in step 7 of reaction sequence 6.
8) 5-Methoxy-2-methyl-3-(all-trans-polyprenyl)benzene-1,4-diol => 3-Demethylubiquinol. 5-Methoxy-2-methyl-3-(all-trans-polyprenyl)benzene-1,4-diol + Prephenate + Acceptor <=> 3-Demethylubiquinol + Phenylpyruvate + CO2 + Reduced acceptor (R13441, EC 1.97.1.15). Catalysed by 2-(all-trans-polyprenyl)phenol 6-hydroxylase (prephenate) UbiU: THITH_08110; 2-(all-trans-polyprenyl)phenol 6-hydroxylase (prephenate) UbiV: THITH_08105.
9) 3-Demethylubiquinol => Ubiquinol. Reaction R12657 (THITH_09090, THITH_09610), as in step 9 of reaction sequence 6.

[Reaction sequence 9]
1) UMP <=> UDP. ATP + UMP <=> ADP + UDP (R00158, EC 2.7.4.22). Catalysed by uridylate kinase: pyrH (THITH_10450).
2) UDP <=> UTP. ATP + UDP <=> ADP + UTP (R00156, EC 2.7.4.6). Catalysed by nucleoside-diphosphate kinase: THITH_11925.
3) UTP => CTP. ATP + UTP + Ammonia <=> ADP + Orthophosphate + CTP (R00571, EC 6.3.4.2). Catalysed by CTP synthase: pyrG (THITH_07075). Alternatively: ATP + UTP + L-Glutamine + H2O <=> ADP + Orthophosphate + CTP + L-Glutamate (R00573, EC 6.3.4.2). Catalysed by CTP synthase: pyrG.
4) CTP <=> CDP. ATP + CDP <=> ADP + CTP (R00570, EC 2.7.4.6). Catalysed by nucleoside-diphosphate kinase: THITH_11925.

[Reaction sequence 10]
1) L-Aspartate => Iminoaspartate. L-Aspartate + Oxygen <=> Iminoaspartate + Hydrogen peroxide (R00481, EC 1.4.3.16). Catalysed by L-aspartate oxidase: THITH_12185.
2) Iminoaspartate => Quinolinate. Quinolinate + 2 H2O + Orthophosphate <=> Iminoaspartate + Glycerone phosphate (R04292, EC 2.5.1.72). Catalysed by quinolinate synthase: THITH_02315.
3) Quinolinate => Nicotinate D-ribonucleotide. Nicotinate D-ribonucleotide + Diphosphate + CO2 <=> Quinolinate + 5-Phospho-alpha-D-ribose 1-diphosphate (R03348, EC 2.4.2.19). Catalysed by nicotinate-nucleotide pyrophosphorylase (carboxylating): THITH_04520.
4) Nicotinate D-ribonucleotide => Deamino-NAD+. ATP + Nicotinate D-ribonucleotide <=> Diphosphate + Deamino-NAD+ (R03005, EC 2.7.7.18). Catalysed by nicotinate-nucleotide adenylyltransferase: THITH_14040.
5) Deamino-NAD+ => NAD+. ATP + Deamino-NAD+ + L-Glutamine + H2O <=> AMP + Diphosphate + NAD+ + L-Glutamate (R00257, EC 6.3.5.1). Catalysed by NAD+ synthase (glutamine-hydrolysing): THITH_13995.

[Reaction sequence 11]
1) Pantothenate => D-4'-Phosphopantothenate. ATP + Pantothenate <=> ADP + D-4'-Phosphopantothenate (R03018, EC 2.7.1.33). Catalysed by type III pantothenate kinase: THITH_06710.
2) D-4'-Phosphopantothenate => (R)-4'-Phosphopantothenoyl-L-cysteine. CTP + D-4'-Phosphopantothenate + L-Cysteine <=> CMP + Diphosphate + (R)-4'-Phosphopantothenoyl-L-cysteine (R04231, EC 6.3.2.5). Catalysed by phosphopantothenoylcysteine decarboxylase / phosphopantothenate---cysteine ligase: THITH_15675.
3) (R)-4'-Phosphopantothenoyl-L-cysteine => Pantetheine 4'-phosphate. (R)-4'-Phosphopantothenoyl-L-cysteine <=> Pantetheine 4'-phosphate + CO2 (R03269, EC 4.1.1.36). Catalysed by phosphopantothenoylcysteine decarboxylase / phosphopantothenate---cysteine ligase: THITH_15675.
4) Pantetheine 4'-phosphate => Dephospho-CoA. ATP + Pantetheine 4'-phosphate <=> Diphosphate + Dephospho-CoA (R03035, EC 2.7.7.3). Catalysed by pantetheine-phosphate adenylyltransferase: THITH_17340.

This pathway is Biosynthesis of cofactors - Thioalkalivibrio paradoxus.
KEGG pathway tti01240
Class: Pathway map
